One subsystem of Escherichia_coli_MODEL (pavan-kumar-s/community_modelling), a genome-scale metabolic model of Escherichia coli: 9 reactions and 7 genes.
The model file names no subsystems; reactions are grouped by the subsystem or pathway that their identifiers have in BiGG, VMH, KEGG or MetaCyc, so a group may be only a fragment of its pathway.

- ATP + Toxopyrimidine → ADP + H+ + 4-Amino-5-phosphomethyl-2-methylpyrimidine in the cytosol. ATP:4-amino-5-hydroxymethyl-2-methylpyrimidine 5-phosphotransferase (EC 2.7.1.49), encoded by Escherichia_coli.CDS.707.
- ATP + H+ + 4-Amino-5-phosphomethyl-2-methylpyrimidine → ADP + 4-Amino-2-methyl-5-diphosphomethylpyrimidine in the cytosol. ATP:4-amino-2-methyl-5-phosphomethylpyrimidine phosphotransferase (EC 2.7.4.7), encoded by Escherichia_coli.CDS.707.
- 4-Methyl-5--2-phosphoethyl-thiazole + 4-Amino-2-methyl-5-diphosphomethylpyrimidine → PPi + Thiamine phosphate in the cytosol. 2-methyl-4-amino-5-hydroxymethylpyrimidine-diphosphate:4-methyl-5-(2-phosphoethyl)-thiazole 2-methyl-4-aminopyridine-5-methenyltransferase (EC 2.5.1.3), encoded by Escherichia_coli.CDS.2658.
- ATP + H+ + Thiamine phosphate → ADP + TPP in the cytosol. ATP:thiamin-phosphate phosphotransferase (EC 2.7.4.16), encoded by Escherichia_coli.CDS.3539.
- 2 H+ + 4-Amino-2-methyl-5-diphosphomethylpyrimidine + 2-(2-Carboxy-4-methylthiazol-5-yl)ethyl phosphate → CO2 + PPi + Thiamine phosphate in the cytosol. thiamine-phosphate diphosphorylase (EC 2.5.1.3), encoded by Escherichia_coli.CDS.2658.
- S-Adenosyl-L-methionine + AIR ⇌ Formate + L-Methionine + H+ + CO + 4-Amino-5-phosphomethyl-2-methylpyrimidine + 5'-Deoxyadenosine in the cytosol. thiC (gene name) (EC 4.1.99.17), encoded by Escherichia_coli.CDS.2659.
- Pyruvate + H+ + Glyceraldehyde3-phosphate → CO2 + 1-deoxy-D-xylulose5-phosphate in the cytosol. 1-Deoxy-D-xylulose-5-phosphate pyruvate-lyase (carboxylating) (EC 2.2.1.7), encoded by Escherichia_coli.CDS.3542.
- ATP + 4-Methyl-5--2-hydroxyethyl-thiazole → ADP + H+ + 4-Methyl-5--2-phosphoethyl-thiazole in the cytosol. ATP:4-methyl-5-(2-hydroxyethyl)-thiazole 2-phosphotransferase (EC 2.7.1.50), encoded by Escherichia_coli.CDS.708.
- ATP + Thiamin → ADP + H+ + Thiamine phosphate in the cytosol. ATP:thiamine phosphotransferase (EC 2.7.1.89), encoded by Escherichia_coli.CDS.4088.

Subsystem: Thiamine metabolism